inosine 5'-phosphate degradation in an organism or community that the file does not name
Subsystem of GCA_040096145.1 (dienerlab/2026_strain_course), a genome-scale metabolic model of an organism or community that the file does not name. It holds 28 reactions and 9 genes.

- H2O + AMP -> Phosphate + Adenosine in the cytosol. Adenosine 5'-monophosphate phosphohydrolase (EC 3.1.3.5), encoded by JBBMFH010000003_1_84 or JBBMFH010000005_1_86 or JBBMFH010000006_1_96 or JBBMFH010000029_1_47 or JBBMFH010000031_1_3.
- Phosphate + Adenosine <-> Adenine + Ribose 1-phosphate in the cytosol. Adenosine:phosphate alpha-D-ribosyltransferase (EC 2.4.2.1), encoded by JBBMFH010000029_1_58 or JBBMFH010000037_1_3.
- Phosphate + Deoxyadenosine <-> Adenine + deoxyribose-1-phosphate in the cytosol. Deoxyadenosine:orthophosphate ribosyltransferase (EC 2.4.2.1), encoded by JBBMFH010000029_1_58 or JBBMFH010000037_1_3.
- Phosphate + Deoxyguanosine <-> Guanine + deoxyribose-1-phosphate in the cytosol. Deoxyguanosine:orthophosphate ribosyltransferase (EC 2.4.2.2, 2.4.2.4), encoded by JBBMFH010000029_1_56 or JBBMFH010000029_1_58 or JBBMFH010000037_1_3.
- Phosphate + Guanosine <-> Ribose 1-phosphate + Guanine in the cytosol. guanosine:phosphate alpha-D-ribosyltransferase (EC 2.4.2.1), encoded by JBBMFH010000029_1_58 or JBBMFH010000037_1_3.
- Phosphate + Inosine <-> Ribose 1-phosphate + HYXN in the cytosol. inosine:phosphate alpha-D-ribosyltransferase (EC 2.4.2.1), encoded by JBBMFH010000029_1_58 or JBBMFH010000037_1_3.
- Phosphate + Deoxyinosine <-> HYXN + deoxyribose-1-phosphate in the cytosol. Deoxyinosine:orthophosphate ribosyltransferase (EC 2.4.2.2, 2.4.2.4), encoded by JBBMFH010000029_1_56 or JBBMFH010000029_1_58 or JBBMFH010000037_1_3.
- Phosphate + Deoxyuridine <-> Uracil + deoxyribose-1-phosphate in the cytosol. deoxyuridine:orthophosphate 2-deoxy-D-ribosyltransferase (EC 2.4.2.2, 2.4.2.4), encoded by JBBMFH010000029_1_56 or JBBMFH010000029_1_58 or JBBMFH010000037_1_3.
- Phosphate + Nebularine <-> Ribose 1-phosphate + Purine in the cytosol. purine-nucleoside:phosphate ribosyltransferase (EC 2.4.2.1), encoded by JBBMFH010000029_1_58 or JBBMFH010000037_1_3.
- H2O + CMP -> Phosphate + Cytidine in the cytosol. Cytidine-5'-monophosphate phosphohydrolase (EC 3.1.3.5), encoded by JBBMFH010000003_1_84 or JBBMFH010000005_1_86 or JBBMFH010000006_1_96 or JBBMFH010000029_1_47 or JBBMFH010000031_1_3.
- H2O + UMP -> Phosphate + Uridine in the cytosol. Uridine 5'-monophosphate phosphohydrolase (EC 3.1.3.5), encoded by JBBMFH010000003_1_84 or JBBMFH010000005_1_86 or JBBMFH010000006_1_96 or JBBMFH010000029_1_47 or JBBMFH010000031_1_3.
- H2O + IMP -> Phosphate + Inosine in the cytosol. Inosine 5'-monophosphate phosphohydrolase (EC 3.1.3.5), encoded by JBBMFH010000003_1_84 or JBBMFH010000005_1_86 or JBBMFH010000006_1_96 or JBBMFH010000029_1_47 or JBBMFH010000031_1_3.
- H2O + NAD + IMP <-> H+ + NADH + XMP in the cytosol. IMP:NAD+ oxidoreductase (EC 1.1.1.205), encoded by JBBMFH010000015_1_79.
- H2O + XMP -> Phosphate + Xanthosine in the cytosol. Xanthosine 5'-phosphate phosphohydrolase (EC 3.1.3.5), encoded by JBBMFH010000003_1_84 or JBBMFH010000005_1_86 or JBBMFH010000006_1_96 or JBBMFH010000029_1_47 or JBBMFH010000031_1_3.
- Phosphate + Xanthosine -> Ribose 1-phosphate + XAN in the cytosol. Xanthosine:orthophosphate ribosyltransferase (EC 2.4.2.1), encoded by JBBMFH010000029_1_58 or JBBMFH010000037_1_3.
- H2O + GMP -> Phosphate + Guanosine in the cytosol. Guanosine 5'-monophosphate phosphohydrolase (EC 3.1.3.5), encoded by JBBMFH010000003_1_84 or JBBMFH010000005_1_86 or JBBMFH010000006_1_96 or JBBMFH010000029_1_47 or JBBMFH010000031_1_3.
- H2O + dTMP -> Phosphate + Thymidine in the cytosol. Thymidylate 5'-phosphohydrolase (EC 3.1.3.5), encoded by JBBMFH010000003_1_84 or JBBMFH010000005_1_86 or JBBMFH010000006_1_96 or JBBMFH010000029_1_47 or JBBMFH010000031_1_3.
- H2O + dCMP -> Phosphate + Deoxycytidine in the cytosol. 2'-Deoxycytidine 5'-monophosphate phosphohydrolase (EC 3.1.3.5), encoded by JBBMFH010000003_1_84 or JBBMFH010000005_1_86 or JBBMFH010000006_1_96 or JBBMFH010000029_1_47 or JBBMFH010000031_1_3.
- H2O + dGMP -> Phosphate + Deoxyguanosine in the cytosol. 2'-Deoxyguanosine 5'-monophosphate phosphohydrolase (EC 3.1.3.5), encoded by JBBMFH010000003_1_84 or JBBMFH010000005_1_86 or JBBMFH010000006_1_96 or JBBMFH010000029_1_47 or JBBMFH010000031_1_3.
- H2O + dAMP -> Phosphate + Deoxyadenosine in the cytosol. 2'-Deoxyadenosine 5'-monophosphate phosphohydrolase (EC 3.1.3.5), encoded by JBBMFH010000003_1_84 or JBBMFH010000005_1_86 or JBBMFH010000006_1_96 or JBBMFH010000029_1_47 or JBBMFH010000031_1_3.
- H2O + dUMP -> Phosphate + Deoxyuridine in the cytosol. 2'-Deoxyuridine 5'-monophosphate phosphohydrolase (EC 3.1.3.5), encoded by JBBMFH010000003_1_84 or JBBMFH010000005_1_86 or JBBMFH010000006_1_96 or JBBMFH010000029_1_47 or JBBMFH010000031_1_3.
- H2O + Nicotinamide ribonucleotide -> Phosphate + N-Ribosylnicotinamide in the cytosol. Nicotinamide ribonucleotide phosphohydrolase (EC 3.1.3.5), encoded by JBBMFH010000003_1_84 or JBBMFH010000005_1_86 or JBBMFH010000006_1_96 or JBBMFH010000029_1_47 or JBBMFH010000031_1_3.
- Phosphate + N-Ribosylnicotinamide -> H+ + Ribose 1-phosphate + Nicotinamide in the cytosol. N-Ribosylnicotinamide:orthophosphate ribosyltransferase (EC 2.4.2.1), encoded by JBBMFH010000029_1_58 or JBBMFH010000037_1_3.
- H2O + Nicotinate ribonucleotide -> Phosphate + Nicotinate D-ribonucleoside in the cytosol. Nicotinate D-ribonucleotide phosphohydrolase (EC 3.1.3.5), encoded by JBBMFH010000003_1_84 or JBBMFH010000005_1_86 or JBBMFH010000006_1_96 or JBBMFH010000029_1_47 or JBBMFH010000031_1_3.
- Phosphate + Nicotinate D-ribonucleoside -> H+ + Ribose 1-phosphate + Niacin in the cytosol. Nicotinate D-ribonucleoside:orthophosphate ribosyltransferase (EC 2.4.2.1), encoded by JBBMFH010000029_1_58 or JBBMFH010000037_1_3.
- H2O + 5'-Ribonucleotide -> Phosphate + H+ + Ribonucleoside in the cytosol. 5'-ribonucleotide phosphohydrolase (EC 3.1.3.5), encoded by JBBMFH010000003_1_84 or JBBMFH010000005_1_86 or JBBMFH010000006_1_96 or JBBMFH010000029_1_47 or JBBMFH010000031_1_3.
- H2O + dIMP -> Phosphate + Deoxyinosine in the cytosol. 5'-nucleotidase (dIMP) (EC 3.1.3.5), encoded by JBBMFH010000003_1_84 or JBBMFH010000005_1_86 or JBBMFH010000006_1_96 or JBBMFH010000029_1_47 or JBBMFH010000031_1_3.
- H2O + NAD + 6-Thioinosine 5'-monophosphate <-> H+ + NADH + 6-Thioxanthine 5'-monophosphate in the cytosol. 6-thioinosine 5'-monophosphate:NAD+ oxidoreductase (EC 1.1.1.205), encoded by JBBMFH010000015_1_79.

Genes: JBBMFH010000003_1_84, JBBMFH010000005_1_86, JBBMFH010000006_1_96, JBBMFH010000029_1_47, JBBMFH010000031_1_3, JBBMFH010000015_1_79, JBBMFH010000029_1_58, JBBMFH010000037_1_3, JBBMFH010000029_1_56